# De Novo Triacylglycerol Biosynthesis TG(18:0/22:2(13Z,16Z)/14:1(9Z)) (SMP0018651, PW019526)

Organism: Homo sapiens
Category: Metabolic

## Summary
A triglyceride (TG, triacylglycerol, TAG, or triacylglyceride) is an ester derived from glycerol and three fatty acids. Triglycerides are the main constituents of body fat in humans and other animals, as well as vegetable fat. They are also present in the blood to enable the bidirectional transference of adipose fat and blood glucose from the liver, and are a major component of human skin oils. (Wikipedia) De novo biosynthesis of triglycerides is also known as the phosphatidic acid pathway, and it is mainly associated with the liver and adipose tissue. All membrane-localized enzymes are coloured dark green in the image. First, dihydroxyacetone phosphate (or glycerone phosphate) from glycolysis is used by the cytosolic enzyme glycerol-3-phosphate dehydrogenase [NAD(+)] to synthesize sn-glycerol 3-phosphate. Second, the mitochondrial outer membrane enzyme glycerol-3-phosphate acyltransferase esterifies an acyl-group to the sn-1 position of sn-glycerol 3-phosphate to form 1-acyl-sn-glycerol 3-phosphate (lysophosphatidic acid or LPA). The next three steps are localized to the endoplasmic reticulum membrane. The enzyme 1-acyl-sn-glycerol-3-phosphate acyltransferase converts LPA into phosphatidic acid (1,2-diacyl-sn-glycerol 3-phosphate) by esterifying an acyl-group to the sn-2 position of the glycerol backbone. Next, magnesium-dependent phosphatidate phosphatase catalyzes the conversion of phosphatidic acid into diacylglycerol. Last, the enzyme diacylglycerol O-acyltransferase synthesizes triacylglycerol from diacylglycerol and a fatty acyl-CoA.

## Steps
1. NADH + Dihydroxyacetone phosphate + Hydrogen Ion => NAD + Glycerol 3-phosphate; enzyme: Glycerol-3-phosphate dehydrogenase [NAD(+)], cytoplasmic (GPD1)
2. Stearoyl-CoA + Glycerol 3-phosphate => Coenzyme A + LPA(18:0/0:0); enzyme: Glycerol-3-phosphate acyltransferase 1, mitochondrial (GPAM)
3. LPA(18:0/0:0) + Docosadienoyl-CoA => Coenzyme A + PA(18:0/22:2(13Z,16Z)); enzyme: 1-acyl-sn-glycerol-3-phosphate acyltransferase alpha (AGPAT1)
4. Water + PA(18:0/22:2(13Z,16Z)) => DG(18:0/22:2(13Z,16Z)/0:0) + Phosphate; enzyme: Phosphatidate phosphatase LPIN1 (LPIN1)
5. Myristoleoyl-CoA + DG(18:0/22:2(13Z,16Z)/0:0) => Coenzyme A + TG(18:0/22:2(13Z,16Z)/14:1(9Z)); enzyme: Diacylglycerol O-acyltransferase 1 (DGAT1)

## Linked pathways
Glycolysis via Dihydroxyacetone phosphate

## Proteins
Glycerol-3-phosphate acyltransferase 1, mitochondrial (GPAM, Q9HCL2); Glycerol-3-phosphate dehydrogenase [NAD(+)], cytoplasmic (GPD1, P21695); 1-acyl-sn-glycerol-3-phosphate acyltransferase alpha (AGPAT1, Q99943); Diacylglycerol O-acyltransferase 1 (DGAT1, O75907); Phosphatidate phosphatase LPIN1 (LPIN1, Q14693)

## Metabolites
Coenzyme A; DG(18:0/22:2(13Z,16Z)/0:0); Dihydroxyacetone phosphate; Docosadienoyl-CoA; Glycerol 3-phosphate; Hydrogen Ion; LPA(18:0/0:0); Myristoleoyl-CoA; NAD; NADH; PA(18:0/22:2(13Z,16Z)); Phosphate; Stearoyl-CoA; TG(18:0/22:2(13Z,16Z)/14:1(9Z)); Water

## References
PMID 18238778, PMID 21873652, PMID 16214399, PMID 8944226, PMID 24549054, PMID 7772607, PMID 14702039, PMID 17974005